Carbon fixation pathways in prokaryotes - Enterobacter hormaechei subsp. xiangfangensis
KEGG pathway exf00720
Organism: Enterobacter hormaechei subsp. xiangfangensis (Prokaryotes > Bacteria > Enterobacteria > Enterobacter)
Genes are placed on KEGG's reference pathway by orthology. The organism may not use every step.
Class: Metabolism > Energy metabolism

Carbon fixation is an important pathway for autotrophs living in various environments. Plants and cyanobacteria fix CO2 as organic compounds using solar energy mainly by the reductive pentose phosphate cycle (also called Calvin cycle, Calvin-Benson cycle, or Calvin-Benson-Bassham cycle). There are, at least, five additional carbon fixation pathways known to exist in autotrophic bacteria and archaea, which differ in reducing compounds, energy source, and oxygen sensitivity of enzymes. (i) The reductive citric acid cycle (Arnon-Buchanan cycle) is found in microaerophiles and anaerobes, such as green sulfur bacteria. In one complete turn of this cycle, four molecules of CO2 are fixed by the enzymes that are sensitive to oxygen, resulting in the production of one molecule of oxaloacetate, which is itself an intermediate of the cycle. (ii) The reductive acetyl-CoA pathway (Wood-Ljungdahl pathway) is found in strictly anaerobic bacteria and archaea (Proteobacteria, Planctomycetes, Spirochaetes, and Euryarchaeota), some of which are methane-forming. A bifunctional enzyme, carbon monoxide dehydrogenase/acetyl-CoA synthase, catalyzes the reactions from CO2 to CO and from CO2 to a methyl group, and then to generate acetyl-CoA. (iii) The 3-hydroxypropionate bicycle is found in some green non-sulphur bacteria of the family Chloroflexaceae. In one complete turn of this bicycle, three molecules of bicarbonate are converted into one molecule of pyruvate. In addition, this bicycle provides the secondary benefit of useful intermediates for biosynthesis: acetyl-CoA, glyoxylate, and succinyl-CoA. (iv) The hydroxypropionate-hydroxybutyrate cycle is found in aerobic Crenarchaeota, Acidianus, Metallosphaera, and Sulfolobales. Some of the intermediates and the carboxylation reactions are the same as in the 3-hydroxypropionate bicycle. One complete turn of this cycle generates two molecules of acetyl-CoA, one of which is reutilized in the the cycle and the other is removed for cell material biosynthesis. (v) The dicarboxylate-hydroxybutyrate cycle was named after its intermediates: succinate (a kind of dicarboxylate) and hydroxybutyrate. This cycle has been found only in Ignicoccus hospitals, a strictly anaerobic hyperthermophilic archaea. Recent genome study suggests that this cycle may exist in Desulfurococcales (to which Ignicoccus belongs) and Thermoproteales (a taxon close to the origin of archaea). The first half of the cycle, from acetyl-CoA to succinate-CoA, corresponds to the reductive citric acid cycle and the latter half of the cycle, from succinate-CoA to two molecules of acetyl-CoA, corresponds to the hydroxypropionate-hydroxybutyrate cycle.

Phosphate acetyltransferase-acetate kinase pathway, acetyl-CoA => acetate (module M00579, complete in this genome)
1) Acetyl-CoA <=> Acetyl phosphate. Acetyl-CoA + Orthophosphate <=> CoA + Acetyl phosphate (R00230, EC 2.3.1.8). Catalysed by phosphate acetyltransferase: BFV63_15220.
2) Acetyl phosphate <=> Acetate. ATP + Acetate <=> ADP + Acetyl phosphate (R00315, EC 2.7.2.1). Catalysed by acetate kinase: BFV63_15215.

Reductive citrate cycle (Arnon-Buchanan cycle) (module M00173, partly present)
1) Acetyl-CoA => Pyruvate. 2 Reduced ferredoxin + Acetyl-CoA + CO2 + 2 H+ <=> 2 Oxidized ferredoxin + Pyruvate + CoA (R01196, EC 1.2.7.1). Catalysed by pyruvate-ferredoxin/flavodoxin oxidoreductase: BFV63_11715. Alternatively: Pyruvate + CoA + Oxidized flavodoxin <=> Acetyl-CoA + CO2 + Reduced flavodoxin (R10866, EC 1.2.8.1). Catalysed by pyruvate-ferredoxin/flavodoxin oxidoreductase: BFV63_11715.
2) Pyruvate => Phosphoenolpyruvate. ATP + Pyruvate + H2O <=> AMP + Phosphoenolpyruvate + Orthophosphate (R00199, EC 2.7.9.2). Catalysed by pyruvate, water dikinase: BFV63_09280.
3) Phosphoenolpyruvate => Oxaloacetate. Orthophosphate + Oxaloacetate <=> H2O + Phosphoenolpyruvate + CO2 (R00345, EC 4.1.1.31). Catalysed by phosphoenolpyruvate carboxylase: BFV63_21510.
4) Oxaloacetate => (S)-Malate. (S)-Malate + NAD+ <=> Oxaloacetate + NADH + H+ (R00342, EC 1.1.1.37). Catalysed by malate dehydrogenase: BFV63_19730.
5) (S)-Malate <=> Fumarate. (S)-Malate <=> Fumarate + H2O (R01082, EC 4.2.1.2). Catalysed by fumarate hydratase D: BFV63_09470; fumarate hydratase, class I: BFV63_09945, BFV63_13965; fumarate hydratase, class II: BFV63_09950; fumarate hydratase E: BFV63_18260.
6) Fumarate <=> Succinate. Quinone + Succinate <=> Hydroquinone + Fumarate (R02164, EC 1.3.5.1). Catalysed by succinate dehydrogenase flavoprotein subunit: BFV63_06390; succinate dehydrogenase iron-sulfur subunit: BFV63_06395; succinate dehydrogenase cytochrome b subunit: sdhC (BFV63_06380); succinate dehydrogenase membrane anchor subunit: BFV63_06385; succinate dehydrogenase flavoprotein subunit: BFV63_02000; succinate dehydrogenase iron-sulfur subunit: BFV63_01995; succinate dehydrogenase subunit C: BFV63_01990; succinate dehydrogenase subunit D: BFV63_01985. Alternatively: Succinate + NAD+ <=> Fumarate + NADH + H+ (R00402, EC 1.3.1.6). Catalysed by fumarate reductase (NADH): BFV63_13955.
7) Succinate => Succinyl-CoA. ATP + Succinate + CoA <=> ADP + Orthophosphate + Succinyl-CoA (R00405, EC 6.2.1.5). Catalysed by succinyl-CoA synthetase alpha subunit: BFV63_06415; succinyl-CoA synthetase beta subunit: BFV63_06410.
8) Succinyl-CoA => 2-Oxoglutarate. Reaction R01197. No gene is listed for this step.
9) 2-Oxoglutarate => Isocitrate. Isocitrate + NADP+ <=> 2-Oxoglutarate + CO2 + NADPH + H+ (R00267, EC 1.1.1.42). Catalysed by isocitrate dehydrogenase: BFV63_08415.
10) Isocitrate => cis-Aconitate. Isocitrate <=> cis-Aconitate + H2O (R01900, EC 4.2.1.3). Catalysed by aconitate hydratase: BFV63_12200; aconitate hydratase 2 / 2-methylisocitrate dehydratase: BFV63_03790.
11) cis-Aconitate => Citrate. Citrate <=> cis-Aconitate + H2O (R01325, EC 4.2.1.3). Catalysed by aconitate hydratase: BFV63_12200; aconitate hydratase 2 / 2-methylisocitrate dehydratase: BFV63_03790.
12) Citrate => (3S)-Citryl-CoA. Reaction R01322. No gene is listed for this step.
13) (3S)-Citryl-CoA => Oxaloacetate + Acetyl-CoA. Reaction R00354. No gene is listed for this step.

Further reactions
Acetyl-CoA => Malonyl-CoA. ATP + Acetyl-CoA + HCO3- <=> ADP + Orthophosphate + Malonyl-CoA (R00742, EC 6.4.1.2). Catalysed by acetyl-CoA carboxylase, biotin carboxylase subunit: BFV63_19840; acetyl-CoA carboxylase carboxyl transferase subunit alpha: BFV63_04110; acetyl-CoA carboxylase carboxyl transferase subunit beta: BFV63_15340; acetyl-CoA carboxylase biotin carboxyl carrier protein: BFV63_19835.
Acetoacetyl-CoA => Acetyl-CoA. 2 Acetyl-CoA <=> CoA + Acetoacetyl-CoA (R00238, EC 2.3.1.9). Catalysed by acetyl-CoA C-acetyltransferase: BFV63_17915.
CO2 => Formate. CO2 + Hydrogen <=> Formate (R12754, EC 1.17.98.5). Catalysed by formate dehydrogenase (hydrogenase) / hydrogen-dependent carbon dioxide reductase: BFV63_01685, BFV63_01690, BFV63_09360.
10-Formyltetrahydrofolate => 5,10-Methenyltetrahydrofolate. 5,10-Methenyltetrahydrofolate + H2O <=> 10-Formyltetrahydrofolate + H+ (R01655, EC 3.5.4.9). Catalysed by methylenetetrahydrofolate dehydrogenase (NADP+) / methenyltetrahydrofolate cyclohydrolase: BFV63_05340.
5,10-Methenyltetrahydrofolate => 5,10-Methylenetetrahydrofolate. 5,10-Methylenetetrahydrofolate + NADP+ <=> 5,10-Methenyltetrahydrofolate + NADPH (R01220, EC 1.5.1.5). Catalysed by methylenetetrahydrofolate dehydrogenase (NADP+) / methenyltetrahydrofolate cyclohydrolase: BFV63_05340.
5,10-Methylenetetrahydrofolate => 5-Methyltetrahydrofolate. 5-Methyltetrahydrofolate + NAD+ <=> 5,10-Methylenetetrahydrofolate + NADH + H+ (R07168, EC 1.5.1.54). Catalysed by methylenetetrahydrofolate reductase (NADH): BFV63_21565.
Acetate => Acetyl-CoA. ATP + Acetate + CoA <=> AMP + Diphosphate + Acetyl-CoA (R00235, EC 6.2.1.1). Catalysed by acetyl-CoA synthetase: BFV63_01665.

Modules complete in this genome
Phosphate acetyltransferase-acetate kinase pathway, acetyl-CoA => acetate (M00579)
